Organism: Pseudomonas aeruginosa
Category: Metabolic
Propagated by homology from PW001560

Reactions:
1. Dihydroxyacetone phosphate + Hydrogen Ion + NADPH => NADP + Glycerol 3-phosphate; enzyme: glycerol-3-phosphate dehydrogenase (aerobic); EC 1.1.1.94
2. CDP-DG(16:1(9Z)/14:0) + Glycerol 3-phosphate => Cytidine monophosphate + PGP(16:1(9Z)/14:0) + Hydrogen Ion; EC 2.7.8.5
3. PGP(16:1(9Z)/14:0) + Water => PG(16:1(9Z)/14:0) + Phosphate; enzyme: phosphatidylglycerophosphatase
4. PG(16:1(9Z)/17:0cycw7) + PG(16:1(9Z)/14:0) => Glycerol + CL(16:1(9Z)/17:0cycw7/16:1(9Z)/14:0); enzyme: cardiolipin synthase (clsA); EC 2.7.8.-
5. Palmitoleyl-CoA + Glycerol 3-phosphate => Coenzyme A + LPA(16:1(9Z)/0:0); enzyme: Glycerol-3-phosphate acyltransferase (plsB)
6. LPA(16:1(9Z)/0:0) + acyl-[acp] => a holo-[acyl-carrier protein] + PA(16:1(9Z)/17:0cycw7); EC 2.3.1.51
7. Cytidine triphosphate + Hydrogen Ion + PA(16:1(9Z)/17:0cycw7) => CDP-DG(16:1(9Z)/17:0cycw7) + Pyrophosphate
8. CDP-DG(16:1(9Z)/17:0cycw7) + L-Serine => Cytidine monophosphate + Hydrogen Ion + PS(16:1(9Z)/17:0cycw7)
9. Hydrogen Ion + PS(16:1(9Z)/17:0cycw7) => PE(16:1(9Z)/17:0cycw7) + Carbon dioxide; enzyme: Phosphatidylserine decarboxylase proenzyme (psd)
10. PE(16:1(9Z)/17:0cycw7) + PG(16:1(9Z)/14:0) => Ethanolamine + CL(16:1(9Z)/17:0cycw7/16:1(9Z)/14:0)
11. LPA(16:1(9Z)/0:0) + 9,10-Methylenehexadecanoyl-CoA => Coenzyme A + PA(16:1(9Z)/17:0cycw7)
12. acyl-[acp] + Glycerol 3-phosphate => a holo-[acyl-carrier protein] + LPA(16:1(9Z)/0:0); enzyme: Glycerol-3-phosphate acyltransferase (plsB); EC 2.3.1.15

Linked pathways:
Glycolysis and Pyruvate Dehydrogenase (SMP0000807) via Dihydroxyacetone phosphate

Proteins:
Cardiolipin synthase A (clsA, B7V5T6); acyl-[acp]; Phosphatidylserine decarboxylase proenzyme (psd, A6VD70); Glycerol-3-phosphate acyltransferase (plsB, B7V2U0)

Metabolites:
9,10-Methylenehexadecanoyl-CoA; CDP-DG(16:1(9Z)/14:0); CDP-DG(16:1(9Z)/17:0cycw7); CL(16:1(9Z)/17:0cycw7/16:1(9Z)/14:0); Carbon dioxide; Coenzyme A; Cytidine monophosphate; Cytidine triphosphate; Dihydroxyacetone phosphate; Ethanolamine; Glycerol; Glycerol 3-phosphate; Hydrogen Ion; L-Serine; LPA(16:1(9Z)/0:0); NADP; NADPH; PA(16:1(9Z)/17:0cycw7); PE(16:1(9Z)/17:0cycw7); PG(16:1(9Z)/14:0); PG(16:1(9Z)/17:0cycw7); PGP(16:1(9Z)/14:0); PS(16:1(9Z)/17:0cycw7); Palmitoleyl-CoA; Phosphate; Pyrophosphate; Water; a holo-[acyl-carrier protein]

Summary:
Phospholipids are membrane components in P. aeruginosa. All phospholipids contain sn-glycerol-3-phosphate esterified with fatty acids at the sn-1 and sn-2 positions. The reaction starts from a glycerone phosphate (dihydroxyacetone phosphate) produced in glycolysis. The glycerone phosphate is transformed into an sn-glycerol 3-phosphate (glycerol 3 phosphate) by NADPH-driven glycerol-3-phosphate dehydrogenase. sn-Glycerol 3-phosphate is transformed to a 1-acyl-sn-glycerol 3-phosphate (lysophosphatidic acid). This can be achieved by an sn-glycerol-3-phosphate acyltransferase that interacts either with a long-chain acyl-CoA or with an acyl-[acp]. The 1-acyl-sn-glycerol 3-phosphate is transformed into a 1,2-diacyl-sn-glycerol 3-phosphate (phosphatidic acid) through a 1-acylglycerol-3-phosphate O-acyltransferase. This compound is then converted into a CPD-diacylglycerol through a CTP phosphatidate cytididyltransferase. CPD-diacylglycerol can be transformed either into an L-1-phosphatidylserine or an L-1-phosphatidylglycerol-phosphate through a phosphatidylserine synthase or a phosphatidylglycerophosphate synthase, respectively. The L-1-phosphatidylserine transforms into L-1-phosphatidylethanolamine through a phosphatidylserine decarboxylase. On the other hand, L-1-phosphatidylglycerol-phosphate gets transformed into an L-1-phosphatidyl-glycerol through a phosphatidylglycerophosphatase. These 2 products combine to produce a cardiolipin and an ethanolamine. The L-1 phosphatidyl-glycerol can also interact with cardiolipin synthase resulting in a glycerol and a cardiolipin.

Pathway: Phospholipid Biosynthesis CL(16:1(9Z)/17:0cycw7/16:1(9Z)/14:0) (SMP0121885, PW123193)